One subsystem of model_iCHO2291 (LewisLabUCSD/iCHO3K), a genome-scale metabolic model of an organism or community that the file does not name: 348 reactions and 70 genes (part 1 of 2).

- 10-formyltetrahydrofolate-[Glu](5) [mitochondrion] => 10-formyltetrahydrofolate-[Glu](5) [cytosol]. 5-glutamyl-10FTHF transport, mitochondrial, no gene assigned.
- 10-formyltetrahydrofolate-[Glu](6) [mitochondrion] => 10-formyltetrahydrofolate-[Glu](6) [cytosol]. 6-glutamyl-10FTHF transport, mitochondrial, no gene assigned.
- 10-formyltetrahydrofolate-[Glu](7) [mitochondrion] => 10-formyltetrahydrofolate-[Glu](7) [cytosol]. 7-glutamyl-10FTHF transport, mitochondrial, no gene assigned.
- 10-Formyltetrahydrofolate [cytosol] <=> 10-Formyltetrahydrofolate [mitochondrion]. 10-Formyltetrahydrofolate mitochondrial transport via diffusion, no gene assigned.
- 11-deoxycortisol [cytosol] <=> 11-deoxycortisol [mitochondrion]. 11-deoxycortisol intracellular transport, no gene assigned.
- 11-deoxycorticosterone [cytosol] <=> 11-deoxycorticosterone [mitochondrion]. 11-deoxycorticosterone intracellular transport, no gene assigned.
- 24R,25-Dihyoxyvitamin D2 [mitochondrion] => 24R,25-Dihyoxyvitamin D2 [cytosol]. 24,25-Dihydroxyvitamin D2 transport from mitochondria, no gene assigned.
- (24R)-24,25-dihydroxycalciol [mitochondrion] => (24R)-24,25-dihydroxycalciol [cytosol]. 24,25-Dihydroxyvitamin D3 transport from mitochondria, no gene assigned.
- 25-Hydroxyvitamin D2 [mitochondrion] <=> 25-Hydroxyvitamin D2 [cytosol]. 25-hydroxyvitamin D2 transport from mitochondria, no gene assigned.
- Calcidiol; 25-Hydroxyvitamin D3 [mitochondrion] <=> Calcidiol; 25-Hydroxyvitamin D3 [cytosol]. 25-hydroxyvitamin D3 transport from mitochondria, no gene assigned.
- L-2-amino-3-oxobutanoic acid [cytosol] <=> L-2-amino-3-oxobutanoic acid [mitochondrion]. L-2-amino-3-oxobutanoic acid mitochondrial transport, no gene assigned.
- 2-methylcrotonoyl-CoA(4-) [mitochondrion] <=> 2-methylcrotonoyl-CoA(4-) [cytosol]. transport of 2-methylcrotonoyl-CoA into cytosol, encoded by 100761641.
- D-3-Amino-isobutanoate [cytosol] <=> D-3-Amino-isobutanoate [mitochondrion]. transport of 3aib D into mitochondria, no gene assigned.
- (S)-3-aminoisobutyric acid [mitochondrion] => (S)-3-aminoisobutyric acid [cytosol]. 3-amino-isobutyrate transport, mitochondrial, encoded by 100765485.
- H+ [cytosol] + 3-methyl-2-oxobutanoate [cytosol] <=> H+ [mitochondrion] + 3-methyl-2-oxobutanoate [mitochondrion]. 3-methyl-2-oxobutanoate mitochondrial transport via proton symport, no gene assigned.
- H+ [cytosol] + 3-methyl-2-oxopentanoate [cytosol] <=> H+ [mitochondrion] + 3-methyl-2-oxopentanoate [mitochondrion]. 3-Methyl-2-oxopentanoate mitochondrial transport via proton symport, no gene assigned.
- 4-Aminobutanoate, GABA [cytosol] <=> 4-Aminobutanoate, GABA [mitochondrion]. 4-aminobutanoate mitochondrial transport via diffusion, no gene assigned.
- H+ [cytosol] + 4-methyl-2-oxopentanoate [cytosol] <=> H+ [mitochondrion] + 4-methyl-2-oxopentanoate [mitochondrion]. 4-methyl-2-oxopentanoate mitochondrial transport via proton symport, no gene assigned.
- 4-methylpentanal [cytosol] <=> 4-methylpentanal [mitochondrion]. 4-methylpentanal transport (mitochondria), no gene assigned.
- pentaglutamyl folate (THF) [mitochondrion] => pentaglutamyl folate (THF) [cytosol]. 5-glutamyl-THF transport,m mitochondrial, no gene assigned.
- hexaglutamyl folate (DHF) [mitochondrion] => hexaglutamyl folate (DHF) [cytosol]. 6-glutamyl-DHF transport,m mitochondrial, no gene assigned.
- hexaglutamyl folate (THF) [mitochondrion] => hexaglutamyl folate (THF) [cytosol]. 6-glutamyl-THF transport,m mitochondrial, no gene assigned.
- heptaglutamyl folate (DHF) [mitochondrion] => heptaglutamyl folate (DHF) [cytosol]. 7-glutamyl-DHF transport,m mitochondrial, no gene assigned.
- heptaglutamyl folate (THF) [mitochondrion] => heptaglutamyl folate (THF) [cytosol]. 7-glutamyl-THF transport,m mitochondrial, no gene assigned.
- ammonioacetone [mitochondrion] => ammonioacetone [cytosol]. Aminoacetone transport (mitochondrial), no gene assigned.
- H+ [cytosol] + acetoacetate [cytosol] => H+ [mitochondrion] + acetoacetate [mitochondrion]. Acetoacetate mitochondrial transport via H+ symport, encoded by 100775004.
- pyruvate [mitochondrion] + acetoacetate [cytosol] <=> pyruvate [cytosol] + acetoacetate [mitochondrion]. Active transport, no gene assigned.
- H+ [cytosol] + pyruvate [cytosol] => H+ [mitochondrion] + pyruvate [mitochondrion]. pyruvate mitochondrial transport via proton symport, encoded by 100775004.
- pyruvate [cytosol] <=> pyruvate [mitochondrion]. pyruvate transport, mitochondrial, encoded by 100756279 and 100766986.
- acetaldehyde [mitochondrion] <=> acetaldehyde [cytosol]. acetaldehyde mitochondrial diffusion, no gene assigned.
- H+ [cytosol] + Acetone [cytosol] <=> H+ [mitochondrion] + Acetone [mitochondrion]. acetone mitochondrial transport via proton symport, encoded by 100775004.
- O-acetylcarnitine [cytosol] => O-acetylcarnitine [mitochondrion]. O-acetylcarnintine transport into mitochondria via diffusion, encoded by 100765000.
- H+ [cytosol] + acetate [cytosol] <=> H+ [mitochondrion] + acetate [mitochondrion]. acetate mitochondrial transport via proton symport, encoded by 100775004.
- adenosine [cytosol] <=> adenosine [mitochondrion]. adenosine facilated transport in mitochondria, encoded by 100754792.
- Adrenyl carnitine; 7Z,10Z,13Z,16Z-docosatetraenoyl carnitin [cytosol] => Adrenyl carnitine; 7Z,10Z,13Z,16Z-docosatetraenoyl carnitin [mitochondrion]. transport into the mitochondria (carnitine), encoded by 100765000.
- S-Adenosyl-L-homocysteine [mitochondrion] <=> S-Adenosyl-L-homocysteine [cytosol]. diffusion of S-Adenosyl-L-homocysteine, no gene assigned.
- S-Adenosyl-L-methionine [cytosol] + S-Adenosyl-L-homocysteine [mitochondrion] <=> S-Adenosyl-L-homocysteine [cytosol] + S-Adenosyl-L-methionine [mitochondrion]. S-Adenosyl-L-methionine reversible transport, mitochondrial, encoded by 100769239.
- S-Adenosyl-L-methionine [cytosol] <=> S-Adenosyl-L-methionine [mitochondrion]. diffusion of S-Adenosyl-L-methionine, no gene assigned.
- aldosterone [cytosol] <=> aldosterone [mitochondrion]. aldosterone intracellular transport, no gene assigned.
- arachidyl carnitine; (5Z,8Z,11Z,14Z)-5,8,11,14-Eicosatetraenoyl carnitine [cytosol] => arachidyl carnitine; (5Z,8Z,11Z,14Z)-5,8,11,14-Eicosatetraenoyl carnitine [mitochondrion]. transport into the mitochondria (carnitine), encoded by 100765000.
- L-asparagine [cytosol] => L-asparagine [mitochondrion]. L-asparagine transport, mitochondrial, no gene assigned.
- beta-alanine [cytosol] <=> beta-alanine [mitochondrion]. Beta-alanine reversible mitochondrial transport (diffusion), no gene assigned.
- H+ [cytosol] + (R)-3-hydroxybutyrate [cytosol] <=> H+ [mitochondrion] + (R)-3-hydroxybutyrate [mitochondrion]. (R)-3-Hydroxybutanoate mitochondrial transport via H+ symport, no gene assigned.
- H+ [cytosol] + Biotin [cytosol] <=> H+ [mitochondrion] + Biotin [mitochondrion]. Biotin reversible transport via proton symport, mitochondria, encoded by 100775004.
- H+ [cytosol] + butyrate [cytosol] <=> H+ [mitochondrion] + butyrate [mitochondrion]. Butyrate mitochondrial transport via proton symport, reversible, encoded by 100775004.
- L-palmitoylcarnitine [cytosol] => L-palmitoylcarnitine [mitochondrion]. C160 transport into the mitochondria, encoded by 100765000.
- trans-Hexadec-2-enoyl carnitine [cytosol] => trans-Hexadec-2-enoyl carnitine [mitochondrion]. C161 transport into the mitochondria, encoded by 100765000.
- Hexadecenoyl carnitine [cytosol] => Hexadecenoyl carnitine [mitochondrion]. C161 transport into the mitochondria, encoded by 100765000.
- Stearoylcarnitine; Octadecanoylcarnitine [cytosol] => Stearoylcarnitine; Octadecanoylcarnitine [mitochondrion]. C180 transport into the mitochondria, encoded by 100765000.
- octadecenoyl carnitine (hypothetical, position of double bond unknown) [cytosol] => octadecenoyl carnitine (hypothetical, position of double bond unknown) [mitochondrion]. C181 transport into the mitochondria, encoded by 100765000.
- od2ecrn [cytosol] => od2ecrn [mitochondrion]. C181 (n-9) transport into the mitochondria, encoded by 100765000.
- crvncrn [cytosol] => crvncrn [mitochondrion]. C226 transport into the mitochondria, encoded by 100765000.
- butyryl carnitine [cytosol] => butyryl carnitine [mitochondrion]. transport of bytyrylcarnitine into mitochondrial matrix, encoded by 100765000.
- C8:1fatty acyl-carnitine, derived from C18:3 [cytosol] => C8:1fatty acyl-carnitine, derived from C18:3 [mitochondrion]. Beta oxidation of fatty acid, encoded by 100765000.
- octanoyl carnitine [cytosol] => octanoyl carnitine [mitochondrion]. C8:0 acylcarnitine transport to mitochondria, encoded by 100765000.
- Cob(II)alamin [cytosol] => Cob(II)alamin [mitochondrion]. Cob(II)alamine transport, mitochondrial, encoded by 100772148.
- Cob(I)alamin [cytosol] => Cob(I)alamin [mitochondrion]. Cob(I)alamine transport, mitochondrial, encoded by 100772148.
- adenosylcobalamin [mitochondrion] => adenosylcobalamin [cytosol]. Adenosylcobalamine transport, mitochondrial, encoded by 100772148.
- calcitetrol [mitochondrion] => 1-alpha,24R,25-Trihydroxyvitamin D3 [cytosol]. Calcitroic acid transport from mitochondria, no gene assigned.
- CDP-diacylglycerol(2-) [cytosol] <=> CDP-diacylglycerol(2-) [mitochondrion]. intracellular transport, no gene assigned.
- Choline [cytosol] <=> Choline [mitochondrion]. choline transport via diffusion (cytosol to mitochondria), encoded by 100766177.
- cholesterol [lysosome] <=> cholesterol [mitochondrion]. cholesterol intracellular transport, encoded by 100759029.
- cholesterol [endoplasmic reticulum] <=> cholesterol [mitochondrion]. cholesterol intracellular transport, no gene assigned.
- cholesterol [cytosol] <=> cholesterol [mitochondrion]. cholesterol intracellular transport, no gene assigned.
- clupanodonyl carnitine [cytosol] => clupanodonyl carnitine [mitochondrion]. transport into the mitochondria (carnitine), encoded by 100765000.
- CO2 [cytosol] <=> CO2 [mitochondrion]. CO2 transport (diffusion), mitochondrial, no gene assigned.
- CoA [cytosol] <=> CoA [mitochondrion]. CoA transporter, encoded by 100761558.
- cortisol [cytosol] <=> cortisol [mitochondrion]. cortisol intracellular transport, no gene assigned.
- corticosterone [cytosol] <=> corticosterone [mitochondrion]. corticosterone intracellular transport, no gene assigned.
- hydrogen cyanide [cytosol] <=> hydrogen cyanide [mitochondrion]. Cyanide transport via diffusion (mitochondrial), no gene assigned.
- Cytidine [cytosol] <=> Cytidine [mitochondrion]. cytidine facilated transport in mitochondria, encoded by 100754792.
- H+ [cytosol] + (R)-lactate [cytosol] <=> H+ [mitochondrion] + (R)-lactate [mitochondrion]. D-lactate transport, mitochondrial, encoded by 100775004.
- dATP [cytosol] => dATP [mitochondrion]. transport of dATP into mitochondria, no gene assigned.
- docosa-4,7,10,13,16-pentaenoyl carnitine [cytosol] => docosa-4,7,10,13,16-pentaenoyl carnitine [mitochondrion]. transport into the mitochondria (carnitine), encoded by 100765000.
- dCTP [cytosol] => dCTP [mitochondrion]. transport of dCTP into mitochondria, no gene assigned.
- 2'-deoxycytidine [cytosol] <=> 2'-deoxycytidine [mitochondrion]. deoxycytidine facilated transport in mitochondria, encoded by 100754792.
- all trans Decaprenyl diphosphate [cytosol] <=> all trans Decaprenyl diphosphate [mitochondrion]. lipid, flip-flop intracellular transport, no gene assigned.
- Deoxyguanosine [cytosol] <=> Deoxyguanosine [mitochondrion]. deoyguanosine transport in mitochondria, no gene assigned.
- dGTP [cytosol] => dGTP [mitochondrion]. transport of dGTP into mitochondria, no gene assigned.
- Dihydroxyacetone phosphate [mitochondrion] => Dihydroxyacetone phosphate [cytosol]. transport of DHAP into cytosol, no gene assigned.
- dehydroascorbic acid [cytosol] <=> dehydroascorbic acid [mitochondrion]. dehydroascorbate transport in mitochondria, encoded by 100774864.
- 7,8-Dihydrofolate [cytosol] <=> 7,8-Dihydrofolate [mitochondrion]. dihydrofolate reversible mitochondrial transport, no gene assigned.
- dihomo-gamma-linolenyl carnitine; cis,cis,cis-8,11,14-Eicosatrienoyl carnitine [cytosol] => dihomo-gamma-linolenyl carnitine; cis,cis,cis-8,11,14-Eicosatrienoyl carnitine [mitochondrion]. transport into the mitochondria (carnitine), encoded by 100765000.
- N,N-dimethylglycine [cytosol] <=> N,N-dimethylglycine [mitochondrion]. dimethylglycine transport via diffusion (cytosol to mitochondria), no gene assigned.
- 2,6 dimethylheptanoyl carnitine [cytosol] => 2,6 dimethylheptanoyl carnitine [mitochondrion]. 2,6 dimethylheptanoyl crn transport, encoded by 100765000.
- 4,8-dimethylnonanoyl carnitine [cytosol] => 4,8-dimethylnonanoyl carnitine [mitochondrion]. 4,8 dimethylnonanoyl crn transport, encoded by 100765000.
- dTTP [cytosol] => dTTP [mitochondrion]. transport of dTTP into mitochondria, no gene assigned.
- Eicosatetranoyl carnitine [cytosol] => Eicosatetranoyl carnitine [mitochondrion]. transport into the mitochondria (carnitine), encoded by 100765000.
- Elaidic carnitine; (E)-octadec-9-enoyl carnitin [cytosol] => Elaidic carnitine; (E)-octadec-9-enoyl carnitin [mitochondrion]. transport into the mitochondria (carnitine), encoded by 100765000.
- FAD [cytosol] <=> FAD [mitochondrion]. Transport of fad into mitochondria, no gene assigned.
- formaldehyde [mitochondrion] <=> formaldehyde [cytosol]. formaldehyde transport via diffusion (mitochondrial), no gene assigned.
- formaldehyde [peroxisome] <=> formaldehyde [cytosol]. formaldehyde transport via diffusion (peroxisomal), no gene assigned.
- H+ [cytosol] + Fe2+ [cytosol] => H+ [mitochondrion] + Fe2+ [mitochondrion]. iron (II) transport, encoded by (100772406) or (100753159).
- Formate [mitochondrion] <=> Formate [cytosol]. formate mitochondrial transport, no gene assigned.
- sulfite [mitochondrion] + Fumarate [cytosol] <=> sulfite [cytosol] + Fumarate [mitochondrion]. Fumarate:sulfite antiport, mitochondrial, encoded by 100766192.
- Fumarate [cytosol] + sulfate [mitochondrion] <=> Fumarate [mitochondrion] + sulfate [cytosol]. Fumarate:sulfate antiport, mitochondrial, encoded by 100766192.
- phosphate [mitochondrion] + Fumarate [cytosol] <=> phosphate [cytosol] + Fumarate [mitochondrion]. fumarate transport, mitochondrial, encoded by 100766192.
- Fumarate [cytosol] + thiosulfate(2-) [mitochondrion] <=> Fumarate [mitochondrion] + thiosulfate(2-) [cytosol]. Fumarate:thiosulfate antiport, mitochondrial, encoded by 100766192.
- Fumarate [cytosol] + Succinate [mitochondrion] <=> Succinate [cytosol] + Fumarate [mitochondrion]. Dicarboxylate/tricarboxylate carrier (fum:succ), mitochondrial, no gene assigned.
- Fumarate [cytosol] + (S)-malate(2-) [mitochondrion] <=> (S)-malate(2-) [cytosol] + Fumarate [mitochondrion]. Dicarboxylate/tricarboxylate carrier (fum:mal-L), mitochondrial, no gene assigned.
- 2-Oxoglutarate [mitochondrion] + (S)-malate(2-) [cytosol] <=> 2-Oxoglutarate [cytosol] + (S)-malate(2-) [mitochondrion]. alpha-ketoglutarate/malate transporter, encoded by (100770598) or (100766192).
- 2-Oxoglutarate [cytosol] + Succinate [mitochondrion] <=> 2-Oxoglutarate [mitochondrion] + Succinate [cytosol]. Dicarboxylate/tricarboxylate carrier (akg:succ), mitochondrial, no gene assigned.
- 2-Oxoglutarate [cytosol] + Isocitrate [mitochondrion] <=> 2-Oxoglutarate [mitochondrion] + Isocitrate [cytosol]. Oxoglutarate/isocitrate carrier, mitochondrial, encoded by 100751442.
- 2-Oxoglutarate [cytosol] + Citrate [mitochondrion] <=> 2-Oxoglutarate [mitochondrion] + Citrate [cytosol]. Mitochondrial Carrier (MC) TCDB:2.A.29.7.2, encoded by 100751442.
- 2-Oxoglutarate [cytosol] + Cis-Aconitate [mitochondrion] <=> 2-Oxoglutarate [mitochondrion] + Cis-Aconitate [cytosol]. Mitochondrial Carrier (MC) TCDB:2.A.29.7.2, encoded by 100751442.
- Citrate [mitochondrion] + Cis-Aconitate [cytosol] <=> Citrate [cytosol] + Cis-Aconitate [mitochondrion]. Mitochondrial Carrier (MC) TCDB:2.A.29.7.2, encoded by 100751442.
- Isocitrate [mitochondrion] + Cis-Aconitate [cytosol] <=> Cis-Aconitate [mitochondrion] + Isocitrate [cytosol]. Mitochondrial Carrier (MC) TCDB:2.A.29.7.2, encoded by 100751442.
- Succinate [cytosol] + Cis-Aconitate [mitochondrion] <=> Succinate [mitochondrion] + Cis-Aconitate [cytosol]. Mitochondrial Carrier (MC) TCDB:2.A.29.7.2, encoded by 100751442.
- (S)-malate(2-) [cytosol] + Cis-Aconitate [mitochondrion] <=> (S)-malate(2-) [mitochondrion] + Cis-Aconitate [cytosol]. Mitochondrial Carrier (MC) TCDB:2.A.29.7.2, encoded by 100751442.
- oxalate(2-) [cytosol] + Cis-Aconitate [mitochondrion] <=> Cis-Aconitate [cytosol] + oxalate(2-) [mitochondrion]. Mitochondrial Carrier (MC) TCDB:2.A.29.7.2, encoded by 100751442.
- Phosphoenolpyruvate [cytosol] + Cis-Aconitate [mitochondrion] <=> Phosphoenolpyruvate [mitochondrion] + Cis-Aconitate [cytosol]. Mitochondrial Carrier (MC) TCDB:2.A.29.7.2, encoded by 100751442.
- Citrate [cytosol] + Phosphoenolpyruvate [mitochondrion] <=> Phosphoenolpyruvate [cytosol] + Citrate [mitochondrion]. citrate transport, mitochondrial, encoded by 100751442.
- Citrate [cytosol] + (S)-malate(2-) [mitochondrion] <=> (S)-malate(2-) [cytosol] + Citrate [mitochondrion]. citrate transport, mitochondrial, encoded by 100751442.
- Citrate [cytosol] + Succinate [mitochondrion] <=> Succinate [cytosol] + Citrate [mitochondrion]. Citrate/succinate carrier, mitochondrial, no gene assigned.
- Citrate [cytosol] + Isocitrate [mitochondrion] <=> Citrate [mitochondrion] + Isocitrate [cytosol]. Isocitrate/citrate carrier, mitochondrial, no gene assigned.
- Citrate [mitochondrion] + oxalate(2-) [cytosol] <=> Citrate [cytosol] + oxalate(2-) [mitochondrion]. Mitochondrial Carrier (MC) TCDB:2.A.29.7.2, encoded by 100751442.
- oxalate(2-) [cytosol] + Isocitrate [mitochondrion] <=> Isocitrate [cytosol] + oxalate(2-) [mitochondrion]. Mitochondrial Carrier (MC) TCDB:2.A.29.7.2, encoded by 100751442.
- (S)-malate(2-) [cytosol] + Isocitrate [mitochondrion] <=> (S)-malate(2-) [mitochondrion] + Isocitrate [cytosol]. Isocitrate/malate carrier, mitochondrial, no gene assigned.
- Succinate [cytosol] + Isocitrate [mitochondrion] <=> Succinate [mitochondrion] + Isocitrate [cytosol]. Mitochondrial Carrier (MC) TCDB:2.A.29.7.2, encoded by 100751442.
- Phosphoenolpyruvate [cytosol] + Isocitrate [mitochondrion] <=> Phosphoenolpyruvate [mitochondrion] + Isocitrate [cytosol]. Mitochondrial Carrier (MC) TCDB:2.A.29.7.2, encoded by 100751442.
- Succinate [cytosol] + sulfate [mitochondrion] <=> sulfate [cytosol] + Succinate [mitochondrion]. Sulfate/2-oxoglutarate carrier, mitochondrial, no gene assigned.
- (S)-malate(2-) [cytosol] + sulfate [mitochondrion] <=> (S)-malate(2-) [mitochondrion] + sulfate [cytosol]. Malate:sulfate antiport, mitochondrial, encoded by 100766192.
- sulfite [mitochondrion] + (S)-malate(2-) [cytosol] <=> sulfite [cytosol] + (S)-malate(2-) [mitochondrion]. Malate:sulfite antiport, mitochondrial, encoded by 100766192.
- phosphate [mitochondrion] + (S)-malate(2-) [cytosol] <=> phosphate [cytosol] + (S)-malate(2-) [mitochondrion]. malate transport, mitochondrial, encoded by 100766192.
- (S)-malate(2-) [cytosol] + thiosulfate(2-) [mitochondrion] <=> (S)-malate(2-) [mitochondrion] + thiosulfate(2-) [cytosol]. Malate:thiosulfate antiport, mitochondrial, encoded by 100766192.
- sulfite [mitochondrion] + Succinate [cytosol] <=> sulfite [cytosol] + Succinate [mitochondrion]. Sulfite/2-oxoglutarate carrier, mitochondrial, no gene assigned.
- sulfite [mitochondrion] + Malonate; propanedioate [cytosol] <=> sulfite [cytosol] + Malonate; propanedioate [mitochondrion]. Sulfite/malonoate carrier, mitochondrial, no gene assigned.
- phosphate [mitochondrion] + Malonate; propanedioate [cytosol] <=> phosphate [cytosol] + Malonate; propanedioate [mitochondrion]. Pi/malonoate carrier, mitochondrial, no gene assigned.
- sulfate [mitochondrion] + Malonate; propanedioate [cytosol] <=> sulfate [cytosol] + Malonate; propanedioate [mitochondrion]. Sulfate/malonoate carrier, mitochondrial, no gene assigned.
- phosphate [mitochondrion] + Succinate [cytosol] <=> phosphate [cytosol] + Succinate [mitochondrion]. succinate transport, mitochondrial, encoded by 100766192.
- phosphate [mitochondrion] + oxalate(2-) [cytosol] <=> phosphate [cytosol] + oxalate(2-) [mitochondrion]. Mitochondrial Carrier (MC) TCDB:2.A.29.2.7, encoded by 100766192.
- 2-Oxoglutarate [cytosol] + phosphate [mitochondrion] <=> phosphate [cytosol] + 2-Oxoglutarate [mitochondrion]. Mitochondrial Carrier (MC) TCDB:2.A.29.2.7, encoded by 100766192.
- 2-Oxoglutarate [mitochondrion] + Reduced glutathione [cytosol] <=> 2-Oxoglutarate [cytosol] + Reduced glutathione [mitochondrion]. Mitochondrial Carrier (MC) TCDB:2.A.29.2.1, encoded by 100770598.
- phosphate [mitochondrion] + Reduced glutathione [cytosol] <=> phosphate [cytosol] + Reduced glutathione [mitochondrion]. Pi/glutathione carrier, mitochondrial, no gene assigned.
- L-glutamine [cytosol] => L-glutamine [mitochondrion]. L-glutamine transport via electroneutral transporter, no gene assigned.
- L-Glutamate 5-semialdehyde [mitochondrion] <=> L-Glutamate 5-semialdehyde [cytosol]. glutamate semi-aldehyde transport, mitochondrial, no gene assigned.
- Glyoxylate; oxoethanoate [cytosol] <=> Glyoxylate; oxoethanoate [mitochondrion]. glyoxylate transport, mitochondrial, no gene assigned.
- glycine betaine [mitochondrion] <=> glycine betaine [cytosol]. Glycine betaine transport via diffusion (mitochondria to cytosol), no gene assigned.
- Glycerol [cytosol] <=> Glycerol [mitochondrion]. glycerol transport, no gene assigned.
- Guanosine [cytosol] <=> Guanosine [mitochondrion]. guanosine facilated transport in mitochondria, encoded by 100754792.
- Hydrogen peroxide [cytosol] <=> Hydrogen peroxide [mitochondrion]. hydrogen peroxide mitochondrial transport, no gene assigned.
- H2O [cytosol] <=> H2O [mitochondrion]. H2O transport, mitochondrial, encoded by (100762692) or (100772598).
- (S)-3-hydroxydecanoyl-CoA(4-) [mitochondrion] <=> (S)-3-hydroxydecanoyl-CoA(4-) [cytosol]. transport of (S)-3-Hydroxydecanoyl-CoA from mitochondria into the cytosol, encoded by 100761641.
- (S)-3-Hydroxydodecanoyl-CoA(4-) [mitochondrion] <=> (S)-3-Hydroxydodecanoyl-CoA(4-) [cytosol]. transport of (S)-3-Hydroxydodecanoyl-CoA from mitochondria into the cytosol, encoded by 100761641.
- 3-hydroxyhexadecanoylcoa [mitochondrion] <=> 3-hydroxyhexadecanoylcoa [cytosol]. transport of 3-hydroxyhexadecanoylcoa from mitochondria into the cytosol, no gene assigned.
- hexacosanoyl carnitine [cytosol] => hexacosanoyl carnitine [mitochondrion]. transport into the mitochondria (carnitine), encoded by 100765000.
- (3S)-3-hydroxy-3-methylglutaryl-CoA(5-) [cytosol] <=> (3S)-3-hydroxy-3-methylglutaryl-CoA(5-) [mitochondrion]. Hydroxymethylglutaryl-CoA reversible mitochondrial transport, no gene assigned.
- heptadecanoyl carnitine [cytosol] => heptadecanoyl carnitine [mitochondrion]. heptadecanoate transport into the mitochondria, encoded by 100765000.
- (S)-3-Hydroxytetradecanoyl-CoA(4-) [mitochondrion] <=> (S)-3-Hydroxytetradecanoyl-CoA(4-) [cytosol]. transport of (S)-3-Hydroxytetradecanoyl-CoA from mitochondria into the cytosol, encoded by 100761641.
- h [cytosol] => H+ [mitochondrion]. Uncoupling protein, encoded by (100758980) or (100758689) or (100772970) or (100758598) or (100770799) or (100767752).
- L-isoleucine [cytosol] <=> L-isoleucine [mitochondrion]. Isoleucine mitochondrial transport, no gene assigned.
- Inosine [cytosol] <=> Inosine [mitochondrion]. inosine facilated transport in mitochondria, encoded by 100754792.
- Isovaleryl-CoA [mitochondrion] => Isovaleryl-CoA [cytosol]. transport of Isovaleryl-CoA from mitochondria into cytosol, encoded by 100761641.
- (S)-lactate [cytosol] => (S)-lactate [mitochondrion]. L-lactate transport via diffusion (cytosol to mitochondria), encoded by 100772598.
- H+ [cytosol] + (S)-lactate [cytosol] <=> H+ [mitochondrion] + (S)-lactate [mitochondrion]. L-lactate transport, mitochondrial, encoded by 100775004.
- L-leucine [cytosol] <=> L-leucine [mitochondrion]. leucine mitochondrial transport, no gene assigned.
- lignoceryl carnitine, Tetracosanoyl carnitin 24:0 [cytosol] => lignoceryl carnitine, Tetracosanoyl carnitin 24:0 [mitochondrion]. transport into the mitochondria (carnitine), encoded by 100765000.
- Linoelaidyl carnitine; trans, trans-9,12-octadecadienoyl carnitin [cytosol] => Linoelaidyl carnitine; trans, trans-9,12-octadecadienoyl carnitin [mitochondrion]. transport into the mitochondria (carnitine), encoded by 100765000.
- Linoleyl carnitine; (9Z,12Z)-9,12-Octadecadienoyl carnitin [cytosol] => Linoleyl carnitine; (9Z,12Z)-9,12-Octadecadienoyl carnitin [mitochondrion]. transport into the mitochondria (carnitine), encoded by 100765000.
- alpha-linolenyl carnitine; all-cis-9,12,15-octadecatrienoyl carnitin [cytosol] => alpha-linolenyl carnitine; all-cis-9,12,15-octadecatrienoyl carnitin [mitochondrion]. transport into the mitochondria (carnitine), encoded by 100765000.
- gamma-linolenyl carnitine; all-cis-6,9,12-octadecatrienoyl carnitin [cytosol] => gamma-linolenyl carnitine; all-cis-6,9,12-octadecatrienoyl carnitin [mitochondrion]. transport into the mitochondria (carnitine), encoded by 100765000.
- Malonyl-Carnitin [cytosol] => Malonyl-Carnitin [mitochondrion]. Malonyl carnitine transport into mitochondria, encoded by 100765000.
- N-acetyl-L-aspartate(2-) [mitochondrion] => N-acetyl-L-aspartate(2-) [cytosol]. N-acetyl-L-aspartate transport (mitochondria to cytosol), no gene assigned.
- NAD(1-) [cytosol] <=> NAD(1-) [mitochondrion]. transport of NAD into mitochondria, no gene assigned.
- Nervonyl carnitine; cis-15-Tetracosenoyl carnitin 24:1 cis, [cytosol] => Nervonyl carnitine; cis-15-Tetracosenoyl carnitin 24:1 cis, [mitochondrion]. transport into the mitochondria (carnitine), encoded by 100765000.
- superoxide [cytosol] <=> superoxide [mitochondrion]. superoxide anion transport via diffusion (mitochondria), no gene assigned.
- O2 [cytosol] <=> O2 [mitochondrion]. O2 transport (diffusion), no gene assigned.
- Octanoyl-CoA (n-C8:0CoA) [cytosol] => Octanoyl-CoA (n-C8:0CoA) [mitochondrion]. Octanoyl-CoA transport, diffusion, no gene assigned.
- 11-octadecenoyl carnitine [cytosol] <=> 11-octadecenoyl carnitine [mitochondrion]. transport of 11-octadecenoyl carnitine into the mitochondrial matrix, encoded by 100765000.
- propionyl-carnitine [cytosol] => propionyl-carnitine [mitochondrion]. transport into the mitochondria from cytosol (carnitine), encoded by 100765000.
- phosphatidylethanolamine [cytosol] <=> phosphatidylethanolamine [mitochondrion]. phosphatidylethanolamine scramblase, no gene assigned.
- Protoheme [mitochondrion] <=> Protoheme [cytosol]. Heme transport to cytosol, no gene assigned.
- H+ [cytosol] + phosphate [cytosol] => H+ [mitochondrion] + phosphate [mitochondrion]. phosphate transporter, mitochondrial, encoded by 100758020.
- 2 H+ [cytosol] + phosphate [cytosol] => 2 H+ [mitochondrion] + phosphate [mitochondrion]. phosphate mitochondrial transport via proton symport, no gene assigned.
- propionate [cytosol] => propionate [mitochondrion]. Propionate transport, diffusion, no gene assigned.

Subsystem: TRANSPORT, MITOCHONDRIAL